One subsystem of 59620.0 (lanl/friendlyNets), a genome-scale metabolic model of uncultured Clostridium sp.: 5 reactions and 11 genes.
The model file names no subsystems; reactions are grouped by the subsystem or pathway that their identifiers have in BiGG, VMH, KEGG or MetaCyc, so a group may be only a fragment of its pathway.

1. ATP phosphohydrolase (molybdate-importing), EC 3.6.3.29, 3.A.1.8.-
   Molybdate [extracellular space] + H2O [cytosol] + ATP [cytosol] -> Molybdate [cytosol] + ADP [cytosol] + Phosphate [cytosol] + H+ [cytosol]
   Genes: SCJ63218.1 or SCK03926.1

2. adenylyl-molybdopterin:molybdate molybdate transferase (AMP-forming), EC 2.10.1.1
   5'-O-{[({[(5aR,8R,9aR)-2-amino-4-oxo-6-sulfanyl-7-sulfido-3,5,5a,8,9a,10-hexahydro-4H-pyrano[3,2-g]pteridin-8-yl]methoxy}phosphinato)oxy]phosphinato}adenosine + H+ + Molybdate -> Mo-molybdopterin + H2O + AMP  (cytosol)
   Genes: SCJ82729.1 or SCI80374.1 or SCI80260.1

3. rxn45425_c0, EC 4.1.99.22
   A(H2) + S-Adenosyl-L-methionine + GTP <-> 5'-Deoxyadenosine + an oxidized electron carrier + (8S)-3',8-cyclo-7,8-dihydroguanosine 5'-triphosphate + L-Methionine + H+  (cytosol)
   Genes: SCI80191.1 or SCK03498.1

4. rxn45996_c0, EC 4.6.1.17
   H2O + (8S)-3',8-cyclo-7,8-dihydroguanosine 5'-triphosphate <-> 8-amino-2,12,12-trihydroxy-4,4a,5a,6,9,10,11,11a,12,12a-decahydro-[1,3,2]dioxaphosphinino[4',5':5,6]pyrano[3,2-g]pteridine 2-oxide + PPi  (cytosol)
   Genes: SCI80227.1 or SCK03722.1

5. ATP:molybdopterin adenylyltransferase, EC 2.7.7.75
   Molybdopterin + ATP <-> PPi + 5'-O-{[({[(5aR,8R,9aR)-2-amino-4-oxo-6-sulfanyl-7-sulfido-3,5,5a,8,9a,10-hexahydro-4H-pyrano[3,2-g]pteridin-8-yl]methoxy}phosphinato)oxy]phosphinato}adenosine  (cytosol)
   Genes: SCK03723.1 or SCI80294.1

Subsystem: molybdenum cofactor biosynthesis